Pathway: Metabolic pathways - Populus trichocarpa (black cottonwood) (part 3 of 13)
KEGG pathway pop01100
Organism: Populus trichocarpa (black cottonwood) (Eukaryotes > Plants > Eudicots > Willow family)
The steps and any description are KEGG's general ones. This genome's genes are matched to them by orthology.

Photorespiration (module M00532, complete in this genome):
10. From the product of step 7: Glycine <=> Ammonia. Glycine + Tetrahydrofolate + NAD+ <=> 5,10-Methylenetetrahydrofolate + Ammonia + CO2 + NADH + H+ (R01221, EC 1.4.1.27). Catalysed by glycine cleavage system P protein (glycine dehydrogenase): 7470701; dihydrolipoyl dehydrogenase: 7471086, 7485860, 7485915, 7489415; glycine cleavage system T protein (aminomethyltransferase): 18097363, 18111215; glycine cleavage system H protein: 18094192, 18096946, 7453995, 7481801.

Histidine biosynthesis, PRPP => histidine (module M00026, complete in this genome):
1. 5-Phospho-alpha-D-ribose 1-diphosphate <=> 1-(5-Phospho-D-ribosyl)-ATP. 1-(5-Phospho-D-ribosyl)-ATP + Diphosphate <=> ATP + 5-Phospho-alpha-D-ribose 1-diphosphate (R01071, EC 2.4.2.17). Catalysed by ATP phosphoribosyltransferase: 18098303, 7455230.
2. 1-(5-Phospho-D-ribosyl)-ATP <=> Phosphoribosyl-AMP. 1-(5-Phospho-D-ribosyl)-ATP + H2O <=> Phosphoribosyl-AMP + Diphosphate (R04035, EC 3.6.1.31). Catalysed by phosphoribosyl-AMP cyclohydrolase / phosphoribosyl-ATP pyrophosphohydrolase: 18095493.
3. Phosphoribosyl-AMP <=> 5-(5-Phospho-D-ribosylaminoformimino)-1-(5-phosphoribosyl)-imidazole-4-carboxamide. Phosphoribosyl-AMP + H2O <=> 5-(5-Phospho-D-ribosylaminoformimino)-1-(5-phosphoribosyl)-imidazole-4-carboxamide (R04037, EC 3.5.4.19). Catalysed by phosphoribosyl-AMP cyclohydrolase / phosphoribosyl-ATP pyrophosphohydrolase: 18095493.
4. 5-(5-Phospho-D-ribosylaminoformimino)-1-(5-phosphoribosyl)-imidazole-4-carboxamide <=> N-(5'-Phospho-D-1'-ribulosylformimino)-5-amino-1-(5''-phospho-D-ribosyl)-4-imidazolecarboxamide (R04640, EC 5.3.1.16). Catalysed by phosphoribosylformimino-5-aminoimidazole carboxamide ribotide isomerase: 18099389, 7487374.
5. N-(5'-Phospho-D-1'-ribulosylformimino)-5-amino-1-(5''-phospho-D-ribosyl)-4-imidazolecarboxamide <=> D-erythro-1-(Imidazol-4-yl)glycerol 3-phosphate. N-(5'-Phospho-D-1'-ribulosylformimino)-5-amino-1-(5''-phospho-D-ribosyl)-4-imidazolecarboxamide + L-Glutamine <=> D-erythro-1-(Imidazol-4-yl)glycerol 3-phosphate + 1-(5'-Phosphoribosyl)-5-amino-4-imidazolecarboxamide + L-Glutamate (R04558, EC 4.3.2.10). Catalysed by imidazole glycerol-phosphate synthase: 7463852, 7482280.
6. D-erythro-1-(Imidazol-4-yl)glycerol 3-phosphate <=> 3-(Imidazol-4-yl)-2-oxopropyl phosphate. D-erythro-1-(Imidazol-4-yl)glycerol 3-phosphate <=> 3-(Imidazol-4-yl)-2-oxopropyl phosphate + H2O (R03457, EC 4.2.1.19). Catalysed by imidazoleglycerol-phosphate dehydratase: 18101552, 7474209.
7. 3-(Imidazol-4-yl)-2-oxopropyl phosphate <=> L-Histidinol phosphate. L-Histidinol phosphate + 2-Oxoglutarate <=> 3-(Imidazol-4-yl)-2-oxopropyl phosphate + L-Glutamate (R03243, EC 2.6.1.9). Catalysed by histidinol-phosphate aminotransferase: 18104467.
8. L-Histidinol phosphate <=> L-Histidinol. L-Histidinol phosphate + H2O <=> L-Histidinol + Orthophosphate (R03013, EC 3.1.3.15). Catalysed by inositol-phosphate phosphatase / L-galactose 1-phosphate phosphatase / histidinol-phosphatase: 7464008.
9. L-Histidinol <=> L-Histidinal. L-Histidinol + NAD+ <=> L-Histidinal + NADH + H+ (R03012, EC 1.1.1.23). Catalysed by histidinol dehydrogenase: 18103517, 7480422.
10. L-Histidinal <=> L-Histidine. L-Histidinal + H2O + NAD+ <=> L-Histidine + NADH + H+ (R01163, EC 1.1.1.23). Catalysed by histidinol dehydrogenase: 18103517, 7480422.

De novo purine biosynthesis, PRPP + glutamine => IMP (module M00048, complete in this genome):
1. 5-Phospho-alpha-D-ribose 1-diphosphate + L-Glutamine <=> 5-Phosphoribosylamine. 5-Phosphoribosylamine + Diphosphate + L-Glutamate <=> L-Glutamine + 5-Phospho-alpha-D-ribose 1-diphosphate + H2O (R01072, EC 2.4.2.14). Catalysed by amidophosphoribosyltransferase: 18097889, 7494291.
2. 5-Phosphoribosylamine <=> 5'-Phosphoribosylglycinamide. ATP + 5-Phosphoribosylamine + Glycine <=> ADP + Orthophosphate + 5'-Phosphoribosylglycinamide (R04144, EC 6.3.4.13). Catalysed by phosphoribosylamine---glycine ligase: 18098330.
3. 5'-Phosphoribosylglycinamide <=> 5'-Phosphoribosyl-N-formylglycinamide. 10-Formyltetrahydrofolate + 5'-Phosphoribosylglycinamide <=> Tetrahydrofolate + 5'-Phosphoribosyl-N-formylglycinamide (R04325, EC 2.1.2.2). Catalysed by phosphoribosylglycinamide formyltransferase: 18103829.
4. 5'-Phosphoribosyl-N-formylglycinamide <=> 2-(Formamido)-N1-(5'-phosphoribosyl)acetamidine. ATP + 5'-Phosphoribosyl-N-formylglycinamide + L-Glutamine + H2O <=> ADP + Orthophosphate + 2-(Formamido)-N1-(5'-phosphoribosyl)acetamidine + L-Glutamate (R04463, EC 6.3.5.3). Catalysed by phosphoribosylformylglycinamidine synthase: 7487972, 7490378.
5. 2-(Formamido)-N1-(5'-phosphoribosyl)acetamidine <=> Aminoimidazole ribotide. ATP + 2-(Formamido)-N1-(5'-phosphoribosyl)acetamidine <=> ADP + Orthophosphate + Aminoimidazole ribotide (R04208, EC 6.3.3.1). Catalysed by phosphoribosylformylglycinamidine cyclo-ligase: 7478861, 7495225.
6. Aminoimidazole ribotide <=> 5-Carboxyamino-1-(5-phospho-D-ribosyl)imidazole. Reaction R07404. No gene is listed for this step.
7. 5-Carboxyamino-1-(5-phospho-D-ribosyl)imidazole <=> 1-(5-Phospho-D-ribosyl)-5-amino-4-imidazolecarboxylate. Reaction R07405. No gene is listed for this step.
Alternative to steps 6-7: Aminoimidazole ribotide <=> 1-(5-Phospho-D-ribosyl)-5-amino-4-imidazolecarboxylate. 1-(5-Phospho-D-ribosyl)-5-amino-4-imidazolecarboxylate <=> Aminoimidazole ribotide + CO2 (R04209, EC 4.1.1.21). Catalysed by phosphoribosylaminoimidazole carboxylase: 18108079, 7487686.
8. 1-(5-Phospho-D-ribosyl)-5-amino-4-imidazolecarboxylate <=> 1-(5'-Phosphoribosyl)-5-amino-4-(N-succinocarboxamide)-imidazole. ATP + 1-(5-Phospho-D-ribosyl)-5-amino-4-imidazolecarboxylate + L-Aspartate <=> ADP + Orthophosphate + 1-(5'-Phosphoribosyl)-5-amino-4-(N-succinocarboxamide)-imidazole (R04591, EC 6.3.2.6). Catalysed by phosphoribosylaminoimidazole-succinocarboxamide synthase: 18107061.
9. 1-(5'-Phosphoribosyl)-5-amino-4-(N-succinocarboxamide)-imidazole <=> 1-(5'-Phosphoribosyl)-5-amino-4-imidazolecarboxamide. 1-(5'-Phosphoribosyl)-5-amino-4-(N-succinocarboxamide)-imidazole <=> Fumarate + 1-(5'-Phosphoribosyl)-5-amino-4-imidazolecarboxamide (R04559, EC 4.3.2.2). Catalysed by adenylosuccinate lyase: 7458090.
10. 1-(5'-Phosphoribosyl)-5-amino-4-imidazolecarboxamide <=> 1-(5'-Phosphoribosyl)-5-formamido-4-imidazolecarboxamide. 10-Formyltetrahydrofolate + 1-(5'-Phosphoribosyl)-5-amino-4-imidazolecarboxamide <=> Tetrahydrofolate + 1-(5'-Phosphoribosyl)-5-formamido-4-imidazolecarboxamide (R04560, EC 2.1.2.3). Catalysed by phosphoribosylaminoimidazolecarboxamide formyltransferase / IMP cyclohydrolase: 7459793.
11. 1-(5'-Phosphoribosyl)-5-formamido-4-imidazolecarboxamide <=> IMP. IMP + H2O <=> 1-(5'-Phosphoribosyl)-5-formamido-4-imidazolecarboxamide (R01127, EC 3.5.4.10). Catalysed by phosphoribosylaminoimidazolecarboxamide formyltransferase / IMP cyclohydrolase: 7459793.

Methionine salvage pathway (module M00034, complete in this genome):
1. L-Methionine <=> S-Adenosyl-L-methionine. Orthophosphate + Diphosphate + S-Adenosyl-L-methionine <=> ATP + L-Methionine + H2O (R00177, EC 2.5.1.6). Catalysed by S-adenosylmethionine synthetase: 18100144, 18109929, 7468135, 7478878, 7495188, 7498224.
2. S-Adenosyl-L-methionine <=> S-Adenosylmethioninamine. S-Adenosyl-L-methionine + H+ <=> S-Adenosylmethioninamine + CO2 (R00178, EC 4.1.1.50). Catalysed by S-adenosylmethionine decarboxylase: 127903880, 7468377, 7469101, 7489389, 7489418, 7497993.
3. S-Adenosylmethioninamine <=> 5'-Methylthioadenosine. S-Adenosylmethioninamine + Putrescine <=> 5'-Methylthioadenosine + Spermidine (R01920, EC 2.5.1.16). Catalysed by spermidine synthase: 7459055, 7465536, 7471485, 7489825.
4. 5'-Methylthioadenosine <=> 5-Methylthio-D-ribose. 5'-Methylthioadenosine + H2O <=> Adenine + 5-Methylthio-D-ribose (R01401, EC 3.2.2.16). Catalysed by 5'-methylthioadenosine nucleosidase: 7463974, 7477858.
5. 5-Methylthio-D-ribose <=> S-Methyl-5-thio-D-ribose 1-phosphate. ATP + 5-Methylthio-D-ribose <=> ADP + S-Methyl-5-thio-D-ribose 1-phosphate (R04143, EC 2.7.1.100). Catalysed by 5-methylthioribose kinase: 112328693, 7492068.
6. S-Methyl-5-thio-D-ribose 1-phosphate <=> S-Methyl-5-thio-D-ribulose 1-phosphate (R04420, EC 5.3.1.23). Catalysed by methylthioribose-1-phosphate isomerase: 7491987.
7. S-Methyl-5-thio-D-ribulose 1-phosphate <=> 2,3-Diketo-5-methylthiopentyl-1-phosphate. S-Methyl-5-thio-D-ribulose 1-phosphate <=> 2,3-Diketo-5-methylthiopentyl-1-phosphate + H2O (R07392, EC 4.2.1.109). Catalysed by methylthioribulose 1-phosphate dehydratase / enolase-phosphatase E1: 18095573.
8. 2,3-Diketo-5-methylthiopentyl-1-phosphate <=> 2-Hydroxy-3-keto-5-methylthiopentenyl-1-phosphate. Reaction R07393. No gene is listed for this step.
9. 2-Hydroxy-3-keto-5-methylthiopentenyl-1-phosphate <=> 1,2-Dihydroxy-5-(methylthio)pent-1-en-3-one. Reaction R07394. No gene is listed for this step.
Alternative to steps 8-9: 2,3-Diketo-5-methylthiopentyl-1-phosphate <=> 1,2-Dihydroxy-5-(methylthio)pent-1-en-3-one. 2,3-Diketo-5-methylthiopentyl-1-phosphate + H2O <=> 1,2-Dihydroxy-5-(methylthio)pent-1-en-3-one + Orthophosphate (R07395, EC 3.1.3.77). Catalysed by methylthioribulose 1-phosphate dehydratase / enolase-phosphatase E1: 18095573.
10. 1,2-Dihydroxy-5-(methylthio)pent-1-en-3-one <=> 4-Methylthio-2-oxobutanoic acid. 1,2-Dihydroxy-5-(methylthio)pent-1-en-3-one + Oxygen <=> 4-Methylthio-2-oxobutanoic acid + Formate (R07364, EC 1.13.11.54). Catalysed by 1,2-dihydroxy-3-keto-5-methylthiopentene dioxygenase: 7467506, 7473428.
11. 4-Methylthio-2-oxobutanoic acid => L-Methionine. 4-Methylthio-2-oxobutanoic acid + L-Glutamate <=> L-Methionine + 2-Oxoglutarate (R07396, EC 2.6.1.5). Catalysed by tyrosine aminotransferase: 18106787, 18106789, 18106790, 18106791, 7459961, 7462312. Alternatively: L-Glutamine + 4-Methylthio-2-oxobutanoic acid <=> 2-Oxoglutaramate + L-Methionine (R12507, EC 2.6.1.117). Catalysed by L-glutamine---4-(methylsulfanyl)-2-oxobutanoate aminotransferase: 18099505, 7463169, 7469141.

Heme biosynthesis, plants and bacteria, glutamate => heme (module M00121, complete in this genome):
1. L-Glutamate <=> L-Glutamyl-tRNA(Glu). tRNA(Glu) + L-Glutamate + ATP <=> L-Glutamyl-tRNA(Glu) + Diphosphate + AMP (R05578, EC 6.1.1.17). Catalysed by glutamyl-tRNA synthetase: 18098472, 7463354, 7464757.
2. L-Glutamyl-tRNA(Glu) <=> (S)-4-Amino-5-oxopentanoate. L-Glutamyl-tRNA(Glu) + NADPH + H+ <=> (S)-4-Amino-5-oxopentanoate + tRNA(Glu) + NADP+ (R04109, EC 1.2.1.70). Catalysed by glutamyl-tRNA reductase: 7461831, 7469677, 7470783.
3. (S)-4-Amino-5-oxopentanoate <=> 5-Aminolevulinate. 5-Aminolevulinate <=> (S)-4-Amino-5-oxopentanoate (R02272, EC 5.4.3.8). Catalysed by glutamate-1-semialdehyde 2,1-aminomutase: 7456623.
4. 5-Aminolevulinate <=> Porphobilinogen. 2 5-Aminolevulinate <=> Porphobilinogen + 2 H2O (R00036, EC 4.2.1.24). Catalysed by porphobilinogen synthase: 7463150.
5. Porphobilinogen <=> Hydroxymethylbilane. 4 Porphobilinogen + H2O <=> Hydroxymethylbilane + 4 Ammonia (R00084, EC 2.5.1.61). Catalysed by hydroxymethylbilane synthase: 7457180, 7486372.
6. Hydroxymethylbilane <=> Uroporphyrinogen III. Hydroxymethylbilane <=> Uroporphyrinogen III + H2O (R03165, EC 4.2.1.75). Catalysed by uroporphyrinogen-III synthase: 18104938.
7. Uroporphyrinogen III <=> Coproporphyrinogen III. Uroporphyrinogen III <=> Coproporphyrinogen III + 4 CO2 (R03197, EC 4.1.1.37). Catalysed by uroporphyrinogen decarboxylase: 18095486, 7453573.
8. Coproporphyrinogen III <=> Protoporphyrinogen IX. Coproporphyrinogen III + Oxygen <=> Protoporphyrinogen IX + 2 CO2 + 2 H2O (R03220, EC 1.3.3.3). Catalysed by coproporphyrinogen III oxidase: 7485528.
9. Protoporphyrinogen IX <=> Protoporphyrin. Protoporphyrinogen IX + 3 Oxygen <=> Protoporphyrin + 3 Hydrogen peroxide (R03222, EC 1.3.3.4). Catalysed by protoporphyrinogen/coproporphyrinogen III oxidase: 7456221, 7460503, 7486839.
10. Protoporphyrin <=> Heme. Protoporphyrin + Fe2+ <=> Heme + 2 H+ (R00310, EC 4.98.1.1). Catalysed by protoporphyrin/coproporphyrin ferrochelatase: 127904820, 18097764, 18107944, 7470718.

Phylloquinone biosynthesis, chorismate (+ phytyl-PP) => phylloquinol (module M00932, complete in this genome):
1. Chorismate <=> Isochorismate (R01717, EC 5.4.4.2). Catalysed by menaquinone-specific isochorismate synthase: 7484749; isochorismate synthase / 2-succinyl-5-enolpyruvyl-6-hydroxy-3-cyclohexene-1-carboxylate synthase / 2-succinyl-6-hydroxy-2,4-cyclohexadiene-1-carboxylate synthase / o-succinylbenzoate synthase: 7482230.
2. Isochorismate <=> 2-Succinyl-5-enolpyruvyl-6-hydroxy-3-cyclohexene-1-carboxylate. Isochorismate + 2-Oxoglutarate <=> 2-Succinyl-5-enolpyruvyl-6-hydroxy-3-cyclohexene-1-carboxylate + CO2 (R08165, EC 2.2.1.9). Catalysed by isochorismate synthase / 2-succinyl-5-enolpyruvyl-6-hydroxy-3-cyclohexene-1-carboxylate synthase / 2-succinyl-6-hydroxy-2,4-cyclohexadiene-1-carboxylate synthase / o-succinylbenzoate synthase: 7482230.
3. 2-Succinyl-5-enolpyruvyl-6-hydroxy-3-cyclohexene-1-carboxylate <=> (1R,6R)-6-Hydroxy-2-succinylcyclohexa-2,4-diene-1-carboxylate. 2-Succinyl-5-enolpyruvyl-6-hydroxy-3-cyclohexene-1-carboxylate <=> (1R,6R)-6-Hydroxy-2-succinylcyclohexa-2,4-diene-1-carboxylate + Pyruvate (R08166, EC 4.2.99.20). Catalysed by isochorismate synthase / 2-succinyl-5-enolpyruvyl-6-hydroxy-3-cyclohexene-1-carboxylate synthase / 2-succinyl-6-hydroxy-2,4-cyclohexadiene-1-carboxylate synthase / o-succinylbenzoate synthase: 7482230.
4. (1R,6R)-6-Hydroxy-2-succinylcyclohexa-2,4-diene-1-carboxylate <=> 2-Succinylbenzoate. 2-Succinylbenzoate + H2O <=> (1R,6R)-6-Hydroxy-2-succinylcyclohexa-2,4-diene-1-carboxylate (R04031, EC 4.2.1.113). Catalysed by isochorismate synthase / 2-succinyl-5-enolpyruvyl-6-hydroxy-3-cyclohexene-1-carboxylate synthase / 2-succinyl-6-hydroxy-2,4-cyclohexadiene-1-carboxylate synthase / o-succinylbenzoate synthase: 7482230.
5. 2-Succinylbenzoate <=> 2-Succinylbenzoyl-CoA. ATP + 2-Succinylbenzoate + CoA <=> AMP + Diphosphate + 2-Succinylbenzoyl-CoA (R04030, EC 6.2.1.26). Catalysed by o-succinylbenzoate---CoA ligase: 18103524.
6. 2-Succinylbenzoyl-CoA <=> 1,4-Dihydroxy-2-naphthoyl-CoA. 2-Succinylbenzoyl-CoA <=> 1,4-Dihydroxy-2-naphthoyl-CoA + H2O (R07263, EC 4.1.3.36). Catalysed by naphthoate synthase: 7495788.
7. 1,4-Dihydroxy-2-naphthoyl-CoA <=> 1,4-Dihydroxy-2-naphthoate. 1,4-Dihydroxy-2-naphthoyl-CoA + H2O <=> 1,4-Dihydroxy-2-naphthoate + CoA (R07262, EC 3.1.2.28). Catalysed by 1,4-dihydroxy-2-naphthoyl-CoA hydrolase: 7477207, 7496490.
8. 1,4-Dihydroxy-2-naphthoate <=> 2-Carboxy-1,4-naphthoquinone. Reaction R12254. No gene is listed for this step.
9. 2-Carboxy-1,4-naphthoquinone + Phytyl diphosphate <=> 2-Phytyl-1,4-naphthoquinone. Phytyl diphosphate + 2-Carboxy-1,4-naphthoquinone <=> 2-Phytyl-1,4-naphthoquinone + Diphosphate + CO2 (R12255, EC 2.5.1.130). Catalysed by 2-carboxy-1,4-naphthoquinone phytyltransferase: 7496610.
10. 2-Phytyl-1,4-naphthoquinone <=> Demethylphylloquinol. 2-Phytyl-1,4-naphthoquinone + NADPH + H+ <=> Demethylphylloquinol + NADP+ (R11061, EC 1.6.5.12). Catalysed by demethylphylloquinone reductase: 7490188.
11. Demethylphylloquinol <=> Phylloquinol. Demethylphylloquinol + S-Adenosyl-L-methionine <=> Phylloquinol + S-Adenosyl-L-homocysteine (R04994, EC 2.1.1.329). Catalysed by demethylphylloquinol methyltransferase: 7473219.

Riboflavin biosynthesis, plants and bacteria, GTP => riboflavin/FMN/FAD (module M00125, complete in this genome):
1. GTP <=> 2,5-Diamino-6-(5-phospho-D-ribosylamino)pyrimidin-4(3H)-one. GTP + 4 H2O <=> Formate + 2,5-Diamino-6-(5-phospho-D-ribosylamino)pyrimidin-4(3H)-one + 2 Orthophosphate (R00425, EC 3.5.4.25). Catalysed by 3,4-dihydroxy 2-butanone 4-phosphate synthase / GTP cyclohydrolase II: 18095218, 18099051, 18107058, 7465134, 7466784.
2. 2,5-Diamino-6-(5-phospho-D-ribosylamino)pyrimidin-4(3H)-one <=> 5-Amino-6-(5'-phosphoribosylamino)uracil. 2,5-Diamino-6-(5-phospho-D-ribosylamino)pyrimidin-4(3H)-one + H2O <=> 5-Amino-6-(5'-phosphoribosylamino)uracil + Ammonia (R03459, EC 3.5.4.26). Catalysed by diaminohydroxyphosphoribosylaminopyrimidine deaminase / 5-amino-6-(5-phosphoribosylamino)uracil reductase: 7459224, 7461764, 7496964.
3. 5-Amino-6-(5'-phosphoribosylamino)uracil <=> 5-Amino-6-(5'-phospho-D-ribitylamino)uracil. 5-Amino-6-(5'-phospho-D-ribitylamino)uracil + NADP+ <=> 5-Amino-6-(5'-phosphoribosylamino)uracil + NADPH + H+ (R03458, EC 1.1.1.193). Catalysed by diaminohydroxyphosphoribosylaminopyrimidine deaminase / 5-amino-6-(5-phosphoribosylamino)uracil reductase: 7459224, 7461764, 7496964.
4. 5-Amino-6-(5'-phospho-D-ribitylamino)uracil <=> 5-Amino-6-(1-D-ribitylamino)uracil. 5-Amino-6-(5'-phospho-D-ribitylamino)uracil + H2O <=> 5-Amino-6-(1-D-ribitylamino)uracil + Orthophosphate (R07280, EC 3.1.3.104). Catalysed by FMN hydrolase / 5-amino-6-(5-phospho-D-ribitylamino)uracil phosphatase: 7485811; 5-amino-6-(5-phospho-D-ribitylamino)uracil phosphatase: 7458173, 7479315.
5. New starting compound: D-Ribulose 5-phosphate <=> L-3,4-Dihydroxybutan-2-one 4-phosphate. D-Ribulose 5-phosphate <=> L-3,4-Dihydroxybutan-2-one 4-phosphate + Formate (R07281, EC 4.1.99.12). Catalysed by 3,4-dihydroxy 2-butanone 4-phosphate synthase / GTP cyclohydrolase II: 18095218, 18099051, 18107058, 7465134, 7466784.
6. 5-Amino-6-(1-D-ribitylamino)uracil + L-3,4-Dihydroxybutan-2-one 4-phosphate <=> 6,7-Dimethyl-8-(D-ribityl)lumazine. 5-Amino-6-(1-D-ribitylamino)uracil + L-3,4-Dihydroxybutan-2-one 4-phosphate <=> 6,7-Dimethyl-8-(D-ribityl)lumazine + 2 H2O + Orthophosphate (R04457, EC 2.5.1.78). Catalysed by 6,7-dimethyl-8-ribityllumazine synthase: 18106370, 7465605.
7. 6,7-Dimethyl-8-(D-ribityl)lumazine <=> Riboflavin. 2 6,7-Dimethyl-8-(D-ribityl)lumazine <=> Riboflavin + 5-Amino-6-(1-D-ribitylamino)uracil (R00066, EC 2.5.1.9). Catalysed by riboflavin synthase: 18104638, 18108559.
8. Riboflavin <=> FMN. ATP + Riboflavin <=> ADP + FMN (R00549, EC 2.7.1.26). Catalysed by riboflavin kinase / FMN hydrolase: 7467854, 7469181.
9. FMN <=> FAD. ATP + FMN <=> Diphosphate + FAD (R00161, EC 2.7.7.2). Catalysed by FAD synthetase: 18099074, 7457162.

Leucine degradation, leucine => acetoacetate + acetyl-CoA (module M00036, complete in this genome):
1. L-Leucine <=> 4-Methyl-2-oxopentanoate. L-Leucine + 2-Oxoglutarate <=> 4-Methyl-2-oxopentanoate + L-Glutamate (R01090, EC 2.6.1.42). Catalysed by branched-chain amino acid aminotransferase: 18102075, 7465551, 7467241, 7469663.
2. 4-Methyl-2-oxopentanoate + Enzyme N6-(lipoyl)lysine => [Dihydrolipoyllysine-residue (2-methylpropanoyl)transferase] S-(3-methylbutanoyl)dihydrolipoyllysine. 4-Methyl-2-oxopentanoate + Thiamin diphosphate <=> 3-Methyl-1-hydroxybutyl-ThPP + CO2 (R07601, EC 1.2.4.4). Catalysed by 2-oxoisovalerate dehydrogenase E1 component subunit alpha: 7466848, 7467843, 7469191; 2-oxoisovalerate dehydrogenase E1 component subunit beta: 7461342. Then: 3-Methyl-1-hydroxybutyl-ThPP + Enzyme N6-(lipoyl)lysine <=> [Dihydrolipoyllysine-residue (2-methylpropanoyl)transferase] S-(3-methylbutanoyl)dihydrolipoyllysine + Thiamin diphosphate (R07602, EC 1.2.4.4). Catalysed by 2-oxoisovalerate dehydrogenase E1 component subunit alpha: 7466848, 7467843, 7469191; 2-oxoisovalerate dehydrogenase E1 component subunit beta: 7461342.
3. [Dihydrolipoyllysine-residue (2-methylpropanoyl)transferase] S-(3-methylbutanoyl)dihydrolipoyllysine <=> 3-Methylbutanoyl-CoA + Enzyme N6-(dihydrolipoyl)lysine. 3-Methylbutanoyl-CoA + Enzyme N6-(dihydrolipoyl)lysine <=> CoA + [Dihydrolipoyllysine-residue (2-methylpropanoyl)transferase] S-(3-methylbutanoyl)dihydrolipoyllysine (R04097, EC 2.3.1.168). Catalysed by 2-oxoisovalerate dehydrogenase E2 component (dihydrolipoyl transacylase): 18102264.
4. Enzyme N6-(dihydrolipoyl)lysine <=> Enzyme N6-(lipoyl)lysine. Enzyme N6-(dihydrolipoyl)lysine + NAD+ <=> Enzyme N6-(lipoyl)lysine + NADH + H+ (R07618, EC 1.8.1.4). Catalysed by dihydrolipoyl dehydrogenase: 7471086, 7485860, 7485915, 7489415.
5. From the product of step 3: 3-Methylbutanoyl-CoA <=> 3-Methylcrotonyl-CoA. 3-Methylbutanoyl-CoA + FAD <=> 3-Methylcrotonyl-CoA + FADH2 (R04095, EC 1.3.8.4, 1.3.8.7). Catalysed by acyl-CoA dehydrogenase: 18096529, 7496669; isovaleryl-CoA dehydrogenase: 7463301.
6. 3-Methylcrotonyl-CoA <=> 3-Methylglutaconyl-CoA. ATP + 3-Methylcrotonyl-CoA + HCO3- <=> ADP + Orthophosphate + 3-Methylglutaconyl-CoA (R04138, EC 6.4.1.4). Catalysed by 3-methylcrotonyl-CoA carboxylase alpha subunit: 7464698; 3-methylcrotonyl-CoA carboxylase beta subunit: 7457538.
7. 3-Methylglutaconyl-CoA <=> (S)-3-Hydroxy-3-methylglutaryl-CoA. (S)-3-Hydroxy-3-methylglutaryl-CoA <=> 3-Methylglutaconyl-CoA + H2O (R02085, EC 4.2.1.18). Catalysed by methylglutaconyl-CoA hydratase: 18094577, 18096880.
8. (S)-3-Hydroxy-3-methylglutaryl-CoA <=> Acetoacetate. (S)-3-Hydroxy-3-methylglutaryl-CoA <=> Acetyl-CoA + Acetoacetate (R01360, EC 4.1.3.4). Catalysed by hydroxymethylglutaryl-CoA lyase: 7454876, 7495691.

C5 isoprenoid biosynthesis, non-mevalonate pathway (module M00096, complete in this genome):
1. D-Glyceraldehyde 3-phosphate + Pyruvate <=> 1-Deoxy-D-xylulose 5-phosphate. Pyruvate + D-Glyceraldehyde 3-phosphate <=> 1-Deoxy-D-xylulose 5-phosphate + CO2 (R05636, EC 2.2.1.7). Catalysed by 1-deoxy-D-xylulose-5-phosphate synthase: 112327902, 18101075, 18102278, 7462973, 7469091, 7471571.
2. 1-Deoxy-D-xylulose 5-phosphate <=> 2-C-Methyl-D-erythritol 4-phosphate. 2-C-Methyl-D-erythritol 4-phosphate + NADP+ <=> 1-Deoxy-D-xylulose 5-phosphate + NADPH + H+ (R05688, EC 1.1.1.267). Catalysed by 1-deoxy-D-xylulose-5-phosphate reductoisomerase: 7457738, 7483502.
3. 2-C-Methyl-D-erythritol 4-phosphate <=> 4-(Cytidine 5'-diphospho)-2-C-methyl-D-erythritol. 2-C-Methyl-D-erythritol 4-phosphate + CTP <=> 4-(Cytidine 5'-diphospho)-2-C-methyl-D-erythritol + Diphosphate (R05633, EC 2.7.7.60). Catalysed by 2-C-methyl-D-erythritol 4-phosphate cytidylyltransferase: 18098380.
4. 4-(Cytidine 5'-diphospho)-2-C-methyl-D-erythritol <=> 2-Phospho-4-(cytidine 5'-diphospho)-2-C-methyl-D-erythritol. 4-(Cytidine 5'-diphospho)-2-C-methyl-D-erythritol + ATP <=> 2-Phospho-4-(cytidine 5'-diphospho)-2-C-methyl-D-erythritol + ADP (R05634, EC 2.7.1.148). Catalysed by 4-diphosphocytidyl-2-C-methyl-D-erythritol kinase: 7472988, 7489301.
5. 2-Phospho-4-(cytidine 5'-diphospho)-2-C-methyl-D-erythritol <=> 2-C-Methyl-D-erythritol 2,4-cyclodiphosphate. 2-Phospho-4-(cytidine 5'-diphospho)-2-C-methyl-D-erythritol <=> 2-C-Methyl-D-erythritol 2,4-cyclodiphosphate + CMP (R05637, EC 4.6.1.12). Catalysed by 2-C-methyl-D-erythritol 2,4-cyclodiphosphate synthase: 7458198, 7472744.
6. 2-C-Methyl-D-erythritol 2,4-cyclodiphosphate <=> 1-Hydroxy-2-methyl-2-butenyl 4-diphosphate. 2-C-Methyl-D-erythritol 2,4-cyclodiphosphate + 2 Reduced ferredoxin <=> 1-Hydroxy-2-methyl-2-butenyl 4-diphosphate + H2O + 2 Oxidized ferredoxin (R08689, EC 1.17.7.1). Catalysed by (E)-4-hydroxy-3-methylbut-2-enyl-diphosphate synthase: 18098191, 7489339. Alternatively: 1-Hydroxy-2-methyl-2-butenyl 4-diphosphate + H2O + Oxidized flavodoxin <=> 2-C-Methyl-D-erythritol 2,4-cyclodiphosphate + Reduced flavodoxin (R10859, EC 1.17.7.3). Catalysed by (E)-4-hydroxy-3-methylbut-2-enyl-diphosphate synthase: 18098191, 7489339.
7. 1-Hydroxy-2-methyl-2-butenyl 4-diphosphate <=> Isopentenyl diphosphate. 1-Hydroxy-2-methyl-2-butenyl 4-diphosphate + 2 Reduced ferredoxin + 2 H+ <=> Isopentenyl diphosphate + 2 Oxidized ferredoxin + H2O (R05884, EC 1.17.7.4). Catalysed by 4-hydroxy-3-methylbut-2-en-1-yl diphosphate reductase: 127904857, 7456396, 7461194.
8. Isopentenyl diphosphate <=> Dimethylallyl diphosphate (R01123, EC 5.3.3.2). Catalysed by isopentenyl-diphosphate Delta-isomerase: 7455211.

Lysine biosynthesis, DAP aminotransferase pathway, aspartate => lysine (module M00527, complete in this genome):
1. L-Aspartate <=> 4-Phospho-L-aspartate. ATP + L-Aspartate <=> ADP + 4-Phospho-L-aspartate (R00480, EC 2.7.2.4). Catalysed by aspartate kinase: 7462009, 7488601; bifunctional aspartokinase / homoserine dehydrogenase 1: 18104351, 7455251.
2. 4-Phospho-L-aspartate <=> L-Aspartate 4-semialdehyde. L-Aspartate 4-semialdehyde + Orthophosphate + NADP+ <=> 4-Phospho-L-aspartate + NADPH + H+ (R02291, EC 1.2.1.11). Catalysed by aspartate-semialdehyde dehydrogenase: 7459100, 7485376.
3. L-Aspartate 4-semialdehyde <=> (2S,4S)-4-Hydroxy-2,3,4,5-tetrahydrodipicolinate. L-Aspartate 4-semialdehyde + Pyruvate <=> (2S,4S)-4-Hydroxy-2,3,4,5-tetrahydrodipicolinate + H2O (R10147, EC 4.3.3.7). Catalysed by 4-hydroxy-tetrahydrodipicolinate synthase: 7461723, 7488907.
4. (2S,4S)-4-Hydroxy-2,3,4,5-tetrahydrodipicolinate <=> 2,3,4,5-Tetrahydrodipicolinate. 2,3,4,5-Tetrahydrodipicolinate + NAD+ + H2O <=> (2S,4S)-4-Hydroxy-2,3,4,5-tetrahydrodipicolinate + NADH + H+ (R04198, EC 1.17.1.8). Catalysed by 4-hydroxy-tetrahydrodipicolinate reductase: 18106400, 7465606. Alternatively: 2,3,4,5-Tetrahydrodipicolinate + NADP+ + H2O <=> (2S,4S)-4-Hydroxy-2,3,4,5-tetrahydrodipicolinate + NADPH + H+ (R04199, EC 1.17.1.8). Catalysed by 4-hydroxy-tetrahydrodipicolinate reductase: 18106400, 7465606.
5. 2,3,4,5-Tetrahydrodipicolinate <=> LL-2,6-Diaminoheptanedioate. LL-2,6-Diaminoheptanedioate + 2-Oxoglutarate <=> 2,3,4,5-Tetrahydrodipicolinate + L-Glutamate + H2O (R07613, EC 2.6.1.83). Catalysed by LL-diaminopimelate aminotransferase: 18099211, 7469666, 7480177, 7495130.
6. LL-2,6-Diaminoheptanedioate <=> meso-2,6-Diaminoheptanedioate (R02735, EC 5.1.1.7). Catalysed by diaminopimelate epimerase: 7460375, 7487330.
7. meso-2,6-Diaminoheptanedioate <=> L-Lysine. meso-2,6-Diaminoheptanedioate <=> L-Lysine + CO2 (R00451, EC 4.1.1.20). Catalysed by diaminopimelate decarboxylase: 7464016, 7470003.

Deoxyribonucleotide biosynthesis, ADP/GDP/CDP/UDP => dATP/dGTP/dCTP/dUTP (module M00053, complete in this genome):
1. ADP <=> dADP. dADP + Thioredoxin disulfide + H2O <=> Thioredoxin + ADP (R02017, EC 1.17.4.1). Catalysed by ribonucleoside-diphosphate reductase subunit M1: 7457154, 7469236, 7486350; ribonucleoside-diphosphate reductase subunit M2: 18107206, 7456235, 7481626.
2. dADP <=> dATP. ATP + dADP <=> ADP + dATP (R01137, EC 2.7.4.6). Catalysed by nucleoside-diphosphate kinase: 7453922, 7458369, 7492795, 7497848.
3. New starting compound: GDP <=> dGDP. dGDP + Thioredoxin disulfide + H2O <=> GDP + Thioredoxin (R02019, EC 1.17.4.1). Catalysed by ribonucleoside-diphosphate reductase subunit M1: 7457154, 7469236, 7486350; ribonucleoside-diphosphate reductase subunit M2: 18107206, 7456235, 7481626.
4. dGDP <=> dGTP. ATP + dGDP <=> ADP + dGTP (R01857, EC 2.7.4.6). Catalysed by nucleoside-diphosphate kinase: 7453922, 7458369, 7492795, 7497848.
5. New starting compound: CDP <=> dCDP. dCDP + Thioredoxin disulfide + H2O <=> Thioredoxin + CDP (R02024, EC 1.17.4.1). Catalysed by ribonucleoside-diphosphate reductase subunit M1: 7457154, 7469236, 7486350; ribonucleoside-diphosphate reductase subunit M2: 18107206, 7456235, 7481626.
6. dCDP <=> dCTP. ATP + dCDP <=> ADP + dCTP (R02326, EC 2.7.4.6). Catalysed by nucleoside-diphosphate kinase: 7453922, 7458369, 7492795, 7497848.
7. New starting compound: UDP <=> dUDP. dUDP + Thioredoxin disulfide + H2O <=> Thioredoxin + UDP (R02018, EC 1.17.4.1). Catalysed by ribonucleoside-diphosphate reductase subunit M1: 7457154, 7469236, 7486350; ribonucleoside-diphosphate reductase subunit M2: 18107206, 7456235, 7481626.
8. dUDP <=> dUTP. ATP + dUDP <=> ADP + dUTP (R02331, EC 2.7.4.6). Catalysed by nucleoside-diphosphate kinase: 7453922, 7458369, 7492795, 7497848.

Citrate cycle, first carbon oxidation, oxaloacetate => 2-oxoglutarate (module M00010, complete in this genome):
1. Oxaloacetate + Acetyl-CoA <=> Citrate. Citrate + CoA <=> Acetyl-CoA + H2O + Oxaloacetate (R00351, EC 2.3.3.1). Catalysed by citrate synthase: 18094999, 7466294, 7467622.
2. Citrate <=> Isocitrate. Citrate <=> cis-Aconitate + H2O (R01325, EC 4.2.1.3). Catalysed by aconitate hydratase: 18099133, 18101054, 18103734, 7468501. Then: Isocitrate <=> cis-Aconitate + H2O (R01900, EC 4.2.1.3). Catalysed by aconitate hydratase: 18099133, 18101054, 18103734, 7468501. Alternatively: Citrate <=> Isocitrate (R01324, EC 4.2.1.3). Catalysed by aconitate hydratase: 18099133, 18101054, 18103734, 7468501.
3. Isocitrate <=> 2-Oxoglutarate. Isocitrate + NADP+ <=> Oxalosuccinate + NADPH + H+ (R01899, EC 1.1.1.42). Catalysed by isocitrate dehydrogenase: 112325627, 7462131, 7464575, 7468338, 7487863. Then: Oxalosuccinate <=> 2-Oxoglutarate + CO2 (R00268, EC 1.1.1.42). Catalysed by isocitrate dehydrogenase: 112325627, 7462131, 7464575, 7468338, 7487863. Alternatively: Isocitrate + NADP+ <=> 2-Oxoglutarate + CO2 + NADPH + H+ (R00267, EC 1.1.1.42). Catalysed by isocitrate dehydrogenase: 112325627, 7462131, 7464575, 7468338, 7487863. Alternatively: Isocitrate + NAD+ <=> 2-Oxoglutarate + CO2 + NADH + H+ (R00709, EC 1.1.1.41). Catalysed by isocitrate dehydrogenase (NAD+): 18098135, 18100179, 7460050, 7480450, 7483082, 7486486.

Ascorbate biosynthesis, plants, fructose-6P => ascorbate (module M00114, complete in this genome):
1. D-Fructose 6-phosphate <=> D-Mannose 6-phosphate. D-Mannose 6-phosphate <=> D-Fructose 6-phosphate (R00772, EC 5.3.1.8). Catalysed by mannose-6-phosphate isomerase: 18099486, 7456827.
2. D-Mannose 6-phosphate <=> D-Mannose 1-phosphate (R01818, EC 5.4.2.8). Catalysed by phosphomannomutase: 18105217, 7496948.
3. D-Mannose 1-phosphate <=> GDP-mannose. GTP + D-Mannose 1-phosphate <=> Diphosphate + GDP-mannose (R00885, EC 2.7.7.13). Catalysed by mannose-1-phosphate guanylyltransferase: 7474871, 7483469, 7487278, 7487979, 7490373, 7497784.
4. GDP-mannose <=> GDP-L-galactose (R00889, EC 5.1.3.18). Catalysed by GDP-D-mannose 3', 5'-epimerase: 112325814, 18098964.
5. GDP-L-galactose <=> beta-L-Galactose 1-phosphate. GDP-L-galactose + D-Mannose 1-phosphate <=> beta-L-Galactose 1-phosphate + GDP-mannose (R07678, EC 2.7.7.69). Catalysed by GDP-L-galactose phosphorylase: 18099376, 7470803, 7483618.
